One subsystem of AGORA2 Salmonella enterica subsp enterica serovar Agona str 10 A 05, a genome-scale metabolic model of Salmonella enterica subsp enterica serovar Agona str 10 A 05, version 2.01: 19 reactions and 13 genes.

- L-alanine + proton + Pimeloyl-CoA <=> 8-Amino-7-oxononanoate + Carbon dioxide + Coenzyme A in the cytosol. 8-amino-7-oxononanoate synthase (EC 2.3.1.47), no gene assigned.
- 8-Amino-7-oxononanoate + S-Adenosyl-L-methionine <=> S-Adenosyl-4-methylthio-2-oxobutanoate + 7,8-Diaminononanoate in the cytosol. adenosylmethionine-8-amino-7-oxononanoate transaminase (EC 2.6.1.62), encoded by 1265679.3.4111.peg.
- ATP + Carbon dioxide + 7,8-Diaminononanoate => ADP + Dethiobiotin + 3 proton + hydrogenphosphate in the cytosol. dethiobiotin synthase (EC 6.3.3.3), encoded by 1265679.3.1097.peg or 1265679.3.4107.peg.
- S-Adenosyl-L-methionine + Dethiobiotin + Sulfur => Biotin + 5-Deoxyadenosine + proton + L-methionine in the cytosol. Biotin synthase (EC 2.8.1.6), encoded by 1265679.3.4110.peg.
- Biotin amide + Water <=> Biotin + Ammonium in the cytosol. Biotin-amide amidohydrolase, encoded by WP_000789870.1 or SA10_RS23475.
- d-biotin d-sulfoxide + proton + Nicotinamide adenine dinucleotide - reduced => Biotin + Water + Nicotinamide adenine dinucleotide in the cytosol. Biotin sulfoxide reductase (EC 1.-.-.-), encoded by SA10_RS14095 or WP_000148467.1.
- d-biotin d-sulfoxide + proton + Nicotinamide adenine dinucleotide phosphate - reduced => Biotin + Water + Nicotinamide adenine dinucleotide phosphate in the cytosol. Biotin sulfoxide reductase (EC 1.-.-.-), encoded by WP_000148467.1 or SA10_RS14095.
- Holocarboxylase (biotin covalent bound to Lys residue of apoC) + ATP + Bicarbonate => ADP + Carboxybiotin-carboxyl-carrier protein + proton + hydrogenphosphate in the cytosol. biotin-carboxyl-carrier-protein:carbon-dioxide ligase (ADP-forming), encoded by (unknown gene and SA10_RS24980 and SA10_RS23395 and SA10_RS24985) or WP_000815602.1.
- Biocytin + Water => Biotin + L-lysine in the cytosol. Biotinidase (Biotin) (EC 3.5.1.12), encoded by WP_000789870.1 or SA10_RS23475.
- S-Adenosyl-L-methionine + Malonyl-CoA => S-Adenosyl-L-homocysteine + Malonyl-CoA methyl ester in the cytosol. Malonyl-CoA methyltransferase BioC (EC 2.1.1.197), no gene assigned.
- proton + Malonyl-[acyl-carrier protein] + Malonyl-CoA methyl ester => 3-ketoglutaryl-ACP methyl ester + Carbon dioxide + Coenzyme A in the cytosol. Malonyl-CoA condensation catalyzed by FabH, no gene assigned.
- 3-ketoglutaryl-ACP methyl ester + proton + Nicotinamide adenine dinucleotide phosphate - reduced => 3-hydroxyglutaryl-ACP methyl ester + Nicotinamide adenine dinucleotide phosphate in the cytosol. 3-ketoacyl-ACP-reductase (FabG), no gene assigned.
- 3-hydroxyglutaryl-ACP methyl ester => Enoylglutaryl-ACP methyl ester + Water in the cytosol. 3-hydroxyacyl-ACP-dehydratase (FabZ), no gene assigned.
- Enoylglutaryl-ACP methyl ester + proton + Nicotinamide adenine dinucleotide phosphate - reduced => Glutaryl-ACP methyl ester + Nicotinamide adenine dinucleotide phosphate in the cytosol. Enoyl-ACP-reductase (FabI), no gene assigned.
- Glutaryl-ACP methyl ester + proton + Malonyl-[acyl-carrier protein] => 3-ketopimeloyl-ACP methyl ester + acyl carrier protein + Carbon dioxide in the cytosol. Glutaryl-ACP condensation catalyzed by FabB or FabF, no gene assigned.
- 3-ketopimeloyl-ACP methyl ester + proton + Nicotinamide adenine dinucleotide phosphate - reduced => 3-hydroxypimeloyl-ACP methyl ester + Nicotinamide adenine dinucleotide phosphate in the cytosol. 3-ketoacyl-ACP-reductase (FabG), no gene assigned.
- 3-hydroxypimeloyl-ACP methyl ester => Enoylpimeloyl-ACP methyl ester + Water in the cytosol. 3-hydroxyacyl-ACP-dehydratase (FabZ), no gene assigned.
- Enoylpimeloyl-ACP methyl ester + proton + Nicotinamide adenine dinucleotide phosphate - reduced => Nicotinamide adenine dinucleotide phosphate + Pimeloyl-ACP methyl ester in the cytosol. Enoyl-ACP-reductase (FabI), no gene assigned.
- Water + Pimeloyl-ACP methyl ester => proton + methanol + Pimeloyl-ACP in the cytosol. Cleavage of ester from pimeloyl-ACP methyl ester (BioH) (EC 3.1.1.85), encoded by 1265679.3.1760_4.peg.

Genes: 1265679.3.4111.peg, WP_000789870.1, SA10_RS23475, SA10_RS14095, WP_000148467.1, SA10_RS24980, SA10_RS23395, SA10_RS24985, WP_000815602.1, 1265679.3.4110.peg, 1265679.3.1097.peg, 1265679.3.4107.peg, 1265679.3.1760_4.peg

Subsystem: Biotin metabolism